Pathway: Metabolic pathways - Methanosarcina thermophila CHTI-55 (part 3 of 5)
KEGG pathway mthe01100
Organism: Methanosarcina thermophila CHTI-55 (Prokaryotes > Archaea > Methanobacteriota > Methanosarcina)
Genes are placed on KEGG's reference pathway by orthology. The organism may not use every step.

Reductive citrate cycle (Arnon-Buchanan cycle) (module M00173, partly present):
6) Fumarate <=> Succinate. Quinone + Succinate <=> Hydroquinone + Fumarate (R02164, EC 1.3.5.1). Catalysed by succinate dehydrogenase flavoprotein subunit: MSTHC_2409; succinate dehydrogenase iron-sulfur subunit: MSTHC_2408.
7) Succinate <=> Succinyl-CoA. Reaction R00405. No gene is listed for this step.
8) Succinyl-CoA <=> 2-Oxoglutarate. 2 Reduced ferredoxin + Succinyl-CoA + CO2 + 2 H+ <=> 2 Oxidized ferredoxin + 2-Oxoglutarate + CoA (R01197, EC 1.2.7.11, 1.2.7.3). Catalysed by 2-oxoglutarate/2-oxoacid ferredoxin oxidoreductase subunit alpha: MSTHC_0759; 2-oxoglutarate/2-oxoacid ferredoxin oxidoreductase subunit beta: MSTHC_0760.
9) 2-Oxoglutarate <=> Isocitrate. Reaction R00267. No gene is listed for this step.
10) Isocitrate <=> cis-Aconitate. Reaction R01900 (MSTHC_1249), as in step 2 of module M00010.
11) cis-Aconitate <=> Citrate. Reaction R01325 (MSTHC_1249), as in step 2 of module M00010.
12) Citrate <=> (3S)-Citryl-CoA. Reaction R01322. No gene is listed for this step.
13) (3S)-Citryl-CoA <=> Oxaloacetate + Acetyl-CoA. Reaction R00354. No gene is listed for this step.

Histidine biosynthesis, PRPP => histidine (module M00026, partly present):
1) 5-Phospho-alpha-D-ribose 1-diphosphate <=> 1-(5-Phospho-D-ribosyl)-ATP. 1-(5-Phospho-D-ribosyl)-ATP + Diphosphate <=> ATP + 5-Phospho-alpha-D-ribose 1-diphosphate (R01071, EC 2.4.2.17). Catalysed by ATP phosphoribosyltransferase: MSTHC_1289.
2) 1-(5-Phospho-D-ribosyl)-ATP <=> Phosphoribosyl-AMP. 1-(5-Phospho-D-ribosyl)-ATP + H2O <=> Phosphoribosyl-AMP + Diphosphate (R04035, EC 3.6.1.31). Catalysed by phosphoribosyl-ATP pyrophosphohydrolase: MSTHC_2438.
3) Phosphoribosyl-AMP <=> 5-(5-Phospho-D-ribosylaminoformimino)-1-(5-phosphoribosyl)-imidazole-4-carboxamide. Phosphoribosyl-AMP + H2O <=> 5-(5-Phospho-D-ribosylaminoformimino)-1-(5-phosphoribosyl)-imidazole-4-carboxamide (R04037, EC 3.5.4.19). Catalysed by phosphoribosyl-AMP cyclohydrolase: MSTHC_2062.
4) 5-(5-Phospho-D-ribosylaminoformimino)-1-(5-phosphoribosyl)-imidazole-4-carboxamide <=> N-(5'-Phospho-D-1'-ribulosylformimino)-5-amino-1-(5''-phospho-D-ribosyl)-4-imidazolecarboxamide (R04640, EC 5.3.1.16). Catalysed by phosphoribosylformimino-5-aminoimidazole carboxamide ribotide isomerase: MSTHC_1288, MSTHC_1570.
5) N-(5'-Phospho-D-1'-ribulosylformimino)-5-amino-1-(5''-phospho-D-ribosyl)-4-imidazolecarboxamide <=> D-erythro-1-(Imidazol-4-yl)glycerol 3-phosphate. N-(5'-Phospho-D-1'-ribulosylformimino)-5-amino-1-(5''-phospho-D-ribosyl)-4-imidazolecarboxamide + L-Glutamine <=> D-erythro-1-(Imidazol-4-yl)glycerol 3-phosphate + 1-(5'-Phosphoribosyl)-5-amino-4-imidazolecarboxamide + L-Glutamate (R04558, EC 4.3.2.10). Catalysed by imidazole glycerol-phosphate synthase subunit HisF: MSTHC_1208; imidazole glycerol-phosphate synthase subunit HisH: MSTHC_2068.
6) D-erythro-1-(Imidazol-4-yl)glycerol 3-phosphate <=> 3-(Imidazol-4-yl)-2-oxopropyl phosphate. D-erythro-1-(Imidazol-4-yl)glycerol 3-phosphate <=> 3-(Imidazol-4-yl)-2-oxopropyl phosphate + H2O (R03457, EC 4.2.1.19). Catalysed by imidazoleglycerol-phosphate dehydratase: MSTHC_1287.
7) 3-(Imidazol-4-yl)-2-oxopropyl phosphate <=> L-Histidinol phosphate. L-Histidinol phosphate + 2-Oxoglutarate <=> 3-(Imidazol-4-yl)-2-oxopropyl phosphate + L-Glutamate (R03243, EC 2.6.1.9). Catalysed by histidinol-phosphate aminotransferase: MSTHC_1381.
8) L-Histidinol phosphate <=> L-Histidinol. Reaction R03013. No gene is listed for this step.
9) L-Histidinol <=> L-Histidinal. L-Histidinol + NAD+ <=> L-Histidinal + NADH + H+ (R03012, EC 1.1.1.23). Catalysed by histidinol dehydrogenase: MSTHC_2209.
10) L-Histidinal <=> L-Histidine. L-Histidinal + H2O + NAD+ <=> L-Histidine + NADH + H+ (R01163, EC 1.1.1.23). Catalysed by histidinol dehydrogenase: MSTHC_2209.

Deoxyribonucleotide biosynthesis, ADP/GDP/CDP/UDP => dATP/dGTP/dCTP/dUTP (module M00053, partly present):
1) ADP <=> dADP. dADP + Thioredoxin disulfide + H2O <=> Thioredoxin + ADP (R02017, EC 1.17.4.1). Catalysed by ribonucleoside-diphosphate reductase alpha chain: MSTHC_0204.
2) dADP <=> dATP. ATP + dADP <=> ADP + dATP (R01137, EC 2.7.4.6). Catalysed by nucleoside-diphosphate kinase: MSTHC_2395.
3) New starting compound: GDP <=> dGDP. dGDP + Thioredoxin disulfide + H2O <=> GDP + Thioredoxin (R02019, EC 1.17.4.1). Catalysed by ribonucleoside-diphosphate reductase alpha chain: MSTHC_0204.
4) dGDP <=> dGTP. ATP + dGDP <=> ADP + dGTP (R01857, EC 2.7.4.6). Catalysed by nucleoside-diphosphate kinase: MSTHC_2395.
5) New starting compound: CDP <=> dCDP. dCDP + Thioredoxin disulfide + H2O <=> Thioredoxin + CDP (R02024, EC 1.17.4.1). Catalysed by ribonucleoside-diphosphate reductase alpha chain: MSTHC_0204.
6) dCDP <=> dCTP. ATP + dCDP <=> ADP + dCTP (R02326, EC 2.7.4.6). Catalysed by nucleoside-diphosphate kinase: MSTHC_2395.
7) New starting compound: UDP <=> dUDP. dUDP + Thioredoxin disulfide + H2O <=> Thioredoxin + UDP (R02018, EC 1.17.4.1). Catalysed by ribonucleoside-diphosphate reductase alpha chain: MSTHC_0204.
8) dUDP <=> dUTP. ATP + dUDP <=> ADP + dUTP (R02331, EC 2.7.4.6). Catalysed by nucleoside-diphosphate kinase: MSTHC_2395.

Reductive pentose phosphate cycle (Calvin cycle) (module M00165, partly present):
1) CO2 + D-Ribulose 1,5-bisphosphate <=> 3-Phospho-D-glycerate. D-Ribulose 1,5-bisphosphate + CO2 + H2O <=> 2 3-Phospho-D-glycerate (R00024, EC 4.1.1.39). Catalysed by ribulose-bisphosphate carboxylase large chain: MSTHC_1654.
2) 3-Phospho-D-glycerate <=> 3-Phospho-D-glyceroyl phosphate. Reaction R01512 (MSTHC_2261), as in step 7 of module M00001.
3) 3-Phospho-D-glyceroyl phosphate <=> D-Glyceraldehyde 3-phosphate. Reaction R01061 (MSTHC_0292), as in step 6 of module M00001. Alternatively: Reaction R01063 (MSTHC_0292), as in step 6 of module M00001.
4) D-Glyceraldehyde 3-phosphate <=> Glycerone phosphate. Reaction R01015 (MSTHC_1500), as in step 5 of module M00001.
5) D-Glyceraldehyde 3-phosphate + Glycerone phosphate <=> D-Fructose 1,6-bisphosphate. Reaction R01068 (MSTHC_0965, MSTHC_1138, MSTHC_1506), as in step 4 of module M00001.
6) D-Fructose 1,6-bisphosphate <=> D-Fructose 6-phosphate. D-Fructose 1,6-bisphosphate + H2O <=> D-Fructose 6-phosphate + Orthophosphate (R00762, EC 3.1.3.11). Catalysed by fructose-1,6-bisphosphatase II: MSTHC_2194.
7) D-Fructose 6-phosphate + D-Glyceraldehyde 3-phosphate <=> D-Erythrose 4-phosphate + D-Xylulose 5-phosphate. Reaction R01067. No gene is listed for this step.
8) D-Erythrose 4-phosphate + Glycerone phosphate <=> Sedoheptulose 1,7-bisphosphate. Reaction R01829. No gene is listed for this step.
9) From the product of step 7: D-Erythrose 4-phosphate + D-Fructose 6-phosphate <=> Sedoheptulose 7-phosphate + D-Glyceraldehyde 3-phosphate. Reaction R08575. No gene is listed for this step.
10) From the product of step 8: Sedoheptulose 1,7-bisphosphate <=> Sedoheptulose 7-phosphate. Reaction R01845. No gene is listed for this step.
11) Sedoheptulose 7-phosphate + D-Glyceraldehyde 3-phosphate <=> D-Ribose 5-phosphate + D-Xylulose 5-phosphate. Reaction R01641. No gene is listed for this step.
12) D-Ribose 5-phosphate <=> D-Ribulose 5-phosphate. Reaction R01056 (MSTHC_2503), as in step 3 of module M00580.
13) From the product of step 11: D-Xylulose 5-phosphate <=> D-Ribulose 5-phosphate. Reaction R01529. No gene is listed for this step.
14) D-Ribulose 5-phosphate <=> D-Ribulose 1,5-bisphosphate. Reaction R01523. No gene is listed for this step.

Lysine biosynthesis, DAP aminotransferase pathway, aspartate => lysine (module M00527, partly present):
1) L-Aspartate <=> 4-Phospho-L-aspartate. ATP + L-Aspartate <=> ADP + 4-Phospho-L-aspartate (R00480, EC 2.7.2.4). Catalysed by aspartate kinase: MSTHC_1371.
2) 4-Phospho-L-aspartate <=> L-Aspartate 4-semialdehyde. L-Aspartate 4-semialdehyde + Orthophosphate + NADP+ <=> 4-Phospho-L-aspartate + NADPH + H+ (R02291, EC 1.2.1.11). Catalysed by aspartate-semialdehyde dehydrogenase: MSTHC_1133.
3) L-Aspartate 4-semialdehyde <=> (2S,4S)-4-Hydroxy-2,3,4,5-tetrahydrodipicolinate. L-Aspartate 4-semialdehyde + Pyruvate <=> (2S,4S)-4-Hydroxy-2,3,4,5-tetrahydrodipicolinate + H2O (R10147, EC 4.3.3.7). Catalysed by 4-hydroxy-tetrahydrodipicolinate synthase: MSTHC_1619.
4) (2S,4S)-4-Hydroxy-2,3,4,5-tetrahydrodipicolinate <=> 2,3,4,5-Tetrahydrodipicolinate. 2,3,4,5-Tetrahydrodipicolinate + NAD+ + H2O <=> (2S,4S)-4-Hydroxy-2,3,4,5-tetrahydrodipicolinate + NADH + H+ (R04198, EC 1.17.1.8). Catalysed by 4-hydroxy-tetrahydrodipicolinate reductase: MSTHC_1620. Alternatively: 2,3,4,5-Tetrahydrodipicolinate + NADP+ + H2O <=> (2S,4S)-4-Hydroxy-2,3,4,5-tetrahydrodipicolinate + NADPH + H+ (R04199, EC 1.17.1.8). Catalysed by 4-hydroxy-tetrahydrodipicolinate reductase: MSTHC_1620.
5) 2,3,4,5-Tetrahydrodipicolinate <=> LL-2,6-Diaminoheptanedioate. LL-2,6-Diaminoheptanedioate + 2-Oxoglutarate <=> 2,3,4,5-Tetrahydrodipicolinate + L-Glutamate + H2O (R07613, EC 2.6.1.83). Catalysed by LL-diaminopimelate aminotransferase: MSTHC_0158.
6) LL-2,6-Diaminoheptanedioate <=> meso-2,6-Diaminoheptanedioate. Reaction R02735. No gene is listed for this step.
7) meso-2,6-Diaminoheptanedioate <=> L-Lysine. meso-2,6-Diaminoheptanedioate <=> L-Lysine + CO2 (R00451, EC 4.1.1.20). Catalysed by diaminopimelate decarboxylase: MSTHC_1895.

Heme biosynthesis, plants and bacteria, glutamate => heme (module M00121, partly present):
1) L-Glutamate <=> L-Glutamyl-tRNA(Glu). tRNA(Glu) + L-Glutamate + ATP <=> L-Glutamyl-tRNA(Glu) + Diphosphate + AMP (R05578, EC 6.1.1.17). Catalysed by glutamyl-tRNA synthetase: MSTHC_1185.
2) L-Glutamyl-tRNA(Glu) <=> (S)-4-Amino-5-oxopentanoate. L-Glutamyl-tRNA(Glu) + NADPH + H+ <=> (S)-4-Amino-5-oxopentanoate + tRNA(Glu) + NADP+ (R04109, EC 1.2.1.70). Catalysed by glutamyl-tRNA reductase: MSTHC_1193.
3) (S)-4-Amino-5-oxopentanoate <=> 5-Aminolevulinate. 5-Aminolevulinate <=> (S)-4-Amino-5-oxopentanoate (R02272, EC 5.4.3.8). Catalysed by glutamate-1-semialdehyde 2,1-aminomutase: MSTHC_1191.
4) 5-Aminolevulinate <=> Porphobilinogen. 2 5-Aminolevulinate <=> Porphobilinogen + 2 H2O (R00036, EC 4.2.1.24). Catalysed by porphobilinogen synthase: MSTHC_1192.
5) Porphobilinogen <=> Hydroxymethylbilane. 4 Porphobilinogen + H2O <=> Hydroxymethylbilane + 4 Ammonia (R00084, EC 2.5.1.61). Catalysed by hydroxymethylbilane synthase: MSTHC_1190.
6) Hydroxymethylbilane <=> Uroporphyrinogen III. Hydroxymethylbilane <=> Uroporphyrinogen III + H2O (R03165, EC 4.2.1.75). Catalysed by uroporphyrinogen-III synthase: MSTHC_0748.
7) Uroporphyrinogen III <=> Coproporphyrinogen III. Uroporphyrinogen III <=> Coproporphyrinogen III + 4 CO2 (R03197, EC 4.1.1.37). Catalysed by uroporphyrinogen decarboxylase: MSTHC_2029.
8) Coproporphyrinogen III <=> Protoporphyrinogen IX. Reaction R03220 or R06895. No gene is listed for this step.
9) Protoporphyrinogen IX <=> Protoporphyrin. Reaction R03222 or R09489 or R12605. No gene is listed for this step.
10) Protoporphyrin <=> Heme. Reaction R00310. No gene is listed for this step.

Cobalamin biosynthesis, aerobic, uroporphyrinogen III => precorrin 2 => cobyrinate a,c-diamide (module M00925, partly present):
1) Uroporphyrinogen III <=> Precorrin 2. Reaction R03194 (MSTHC_0747), as in step 1 of module M00924.
2) Precorrin 2 <=> Precorrin 3A. S-Adenosyl-L-methionine + Precorrin 2 <=> S-Adenosyl-L-homocysteine + Precorrin 3A + H+ (R03948, EC 2.1.1.130). Catalysed by precorrin-2/cobalt-factor-2 C20-methyltransferase: MSTHC_1704.
3) Precorrin 3A <=> Precorrin 3B. Reaction R05217. No gene is listed for this step.
4) Precorrin 3B <=> Precorrin 4. S-Adenosyl-L-methionine + Precorrin 3B <=> S-Adenosyl-L-homocysteine + Precorrin 4 (R05180, EC 2.1.1.131). Catalysed by precorrin-3B C17-methyltransferase / cobalt-factor III methyltransferase: MSTHC_1708.
5) Precorrin 4 <=> Precorrin 5. S-Adenosyl-L-methionine + Precorrin 4 <=> S-Adenosyl-L-homocysteine + Precorrin 5 (R05181, EC 2.1.1.133). Catalysed by precorrin-4/cobalt-precorrin-4 C11-methyltransferase: MSTHC_1705.
6) Precorrin 5 <=> Precorrin 6X. Reaction R05219. No gene is listed for this step.
7) Precorrin 6X <=> Precorrin 6Y. Reaction R05150. No gene is listed for this step.
8) Precorrin 6Y <=> Precorrin 8X. Reaction R05149. No gene is listed for this step.
9) Precorrin 8X <=> Hydrogenobyrinate (R05177, EC 5.4.99.61). Catalysed by precorrin-8X/cobalt-precorrin-8 methylmutase: MSTHC_1709.
10) Hydrogenobyrinate <=> Hydrogenobyrinate a,c diamide. Hydrogenobyrinate + 2 L-Glutamine + 2 ATP + 2 H2O <=> Hydrogenobyrinate a,c diamide + 2 Orthophosphate + 2 L-Glutamate + 2 ADP (R05224, EC 6.3.5.9). Catalysed by cobyrinic acid a,c-diamide synthase: MSTHC_1391.
11) Hydrogenobyrinate a,c diamide <=> Cob(II)yrinate a,c diamide. Hydrogenobyrinate a,c diamide + Cobalt ion + ATP + H2O <=> Cob(II)yrinate a,c diamide + Orthophosphate + ADP + H+ (R05227, EC 6.6.1.2). Catalysed by cobaltochelatase CobN: MSTHC_1118, MSTHC_1120, MSTHC_1121, MSTHC_2040.

NAD biosynthesis, aspartate => quinolinate => NAD (module M00115, partly present):
1) L-Aspartate <=> Iminoaspartate. L-Aspartate + NAD+ <=> Iminoaspartate + NADH + H+ (R07410, EC 1.4.1.21). Catalysed by aspartate dehydrogenase: MSTHC_1958. Alternatively: L-Aspartate + NADP+ <=> Iminoaspartate + NADPH + H+ (R07407, EC 1.4.1.21). Catalysed by aspartate dehydrogenase: MSTHC_1958.
2) Iminoaspartate <=> Quinolinate. Quinolinate + 2 H2O + Orthophosphate <=> Iminoaspartate + Glycerone phosphate (R04292, EC 2.5.1.72). Catalysed by quinolinate synthase: MSTHC_0380, MSTHC_1959.
3) Quinolinate <=> Nicotinate D-ribonucleotide. Nicotinate D-ribonucleotide + Diphosphate + CO2 <=> Quinolinate + 5-Phospho-alpha-D-ribose 1-diphosphate (R03348, EC 2.4.2.19). Catalysed by nicotinate-nucleotide pyrophosphorylase (carboxylating): MSTHC_1519, MSTHC_1957.
4) Nicotinate D-ribonucleotide <=> Deamino-NAD+. ATP + Nicotinate D-ribonucleotide <=> Diphosphate + Deamino-NAD+ (R03005, EC 2.7.7.1). Catalysed by nicotinamide-nucleotide adenylyltransferase: MSTHC_0890.
5) Deamino-NAD+ <=> NAD+. ATP + Deamino-NAD+ + Ammonia <=> AMP + Diphosphate + NAD+ (R00189, EC 6.3.1.5). Catalysed by NAD+ synthase: MSTHC_0878, MSTHC_2108, MSTHC_2225.

Methionine biosynthesis, aspartate => homoserine => methionine (module M00017, partly present):
1) L-Aspartate <=> 4-Phospho-L-aspartate. Reaction R00480 (MSTHC_1371), as in step 1 of module M00527.
2) 4-Phospho-L-aspartate <=> L-Aspartate 4-semialdehyde. Reaction R02291 (MSTHC_1133), as in step 2 of module M00527.
3) L-Aspartate 4-semialdehyde <=> L-Homoserine. L-Homoserine + NAD+ <=> L-Aspartate 4-semialdehyde + NADH + H+ (R01773, EC 1.1.1.3). Catalysed by homoserine dehydrogenase: MSTHC_2355. Alternatively: L-Homoserine + NADP+ <=> L-Aspartate 4-semialdehyde + NADPH + H+ (R01775, EC 1.1.1.3). Catalysed by homoserine dehydrogenase: MSTHC_2355.
4) L-Homoserine <=> O-Succinyl-L-homoserine. Succinyl-CoA + L-Homoserine <=> CoA + O-Succinyl-L-homoserine (R01777, EC 2.3.1.46). Catalysed by homoserine O-acetyltransferase/O-succinyltransferase: MSTHC_0378.
5) O-Succinyl-L-homoserine <=> L-Cystathionine. Reaction R03260. No gene is listed for this step.
6) From the product of step 3: L-Homoserine <=> O-Phospho-L-homoserine. Reaction R01771. No gene is listed for this step.
7) O-Phospho-L-homoserine <=> L-Cystathionine. Reaction R13363. No gene is listed for this step.
8) L-Cystathionine <=> L-Homocysteine. Reaction R01286. No gene is listed for this step.
9) L-Homocysteine <=> L-Methionine. 5-Methyltetrahydropteroyltri-L-glutamate + L-Homocysteine <=> Tetrahydropteroyltri-L-glutamate + L-Methionine (R04405, EC 2.1.1.14). Catalysed by 5-methyltetrahydropteroyltriglutamate--homocysteine methyltransferase: MSTHC_0298, MSTHC_1432, MSTHC_1433.

Pyrimidine deoxyribonucleotide biosynthesis, UDP => dTTP (module M00938, partly present):
1) UDP <=> dUDP. Reaction R02018 (MSTHC_0204), as in step 7 of module M00053.
2) dUDP <=> dUTP. Reaction R02331 (MSTHC_2395), as in step 8 of module M00053.
3) dUTP <=> dUMP. dUTP + H2O <=> dUMP + Diphosphate (R02100, EC 3.6.1.23). Catalysed by dUTP diphosphatase: MSTHC_1139.
4) dUMP <=> dTMP. dUMP + 5,10-Methylenetetrahydrofolate <=> Dihydrofolate + dTMP (R02101, EC 2.1.1.45). Catalysed by thymidylate synthase: MSTHC_1642.
5) dTMP <=> dTDP. ATP + dTMP <=> ADP + dTDP (R02094, EC 2.7.4.9). Catalysed by dTMP kinase: MSTHC_1568.
6) dTDP <=> dTTP. ATP + dTDP <=> ADP + dTTP (R02093, EC 2.7.4.6). Catalysed by nucleoside-diphosphate kinase: MSTHC_2395.

Coenzyme A biosynthesis, archaea, 2-oxoisovalerate => 4-phosphopantoate => CoA (module M00914, partly present):
1) 3-Methyl-2-oxobutanoic acid <=> 2-Dehydropantoate. Reaction R01226. No gene is listed for this step.
2) 2-Dehydropantoate <=> (R)-Pantoate. Reaction R02472. No gene is listed for this step.
3) (R)-Pantoate <=> (R)-4-Phosphopantoate. ATP + (R)-Pantoate <=> ADP + (R)-4-Phosphopantoate (R09378, EC 2.7.1.169). Catalysed by pantoate kinase: MSTHC_2319.
4) (R)-4-Phosphopantoate <=> D-4'-Phosphopantothenate. ATP + (R)-4-Phosphopantoate + beta-Alanine <=> AMP + Diphosphate + D-4'-Phosphopantothenate (R09379, EC 6.3.2.36). Catalysed by 4-phosphopantoate---beta-alanine ligase: MSTHC_2318.
5) D-4'-Phosphopantothenate <=> (R)-4'-Phosphopantothenoyl-L-cysteine. CTP + D-4'-Phosphopantothenate + L-Cysteine <=> CMP + Diphosphate + (R)-4'-Phosphopantothenoyl-L-cysteine (R04231, EC 6.3.2.5). Catalysed by phosphopantothenoylcysteine decarboxylase / phosphopantothenate---cysteine ligase: MSTHC_2320.
6) (R)-4'-Phosphopantothenoyl-L-cysteine <=> Pantetheine 4'-phosphate. (R)-4'-Phosphopantothenoyl-L-cysteine <=> Pantetheine 4'-phosphate + CO2 (R03269, EC 4.1.1.36). Catalysed by phosphopantothenoylcysteine decarboxylase / phosphopantothenate---cysteine ligase: MSTHC_2320.
7) Pantetheine 4'-phosphate <=> Dephospho-CoA. ATP + Pantetheine 4'-phosphate <=> Diphosphate + Dephospho-CoA (R03035, EC 2.7.7.3). Catalysed by pantetheine-phosphate adenylyltransferase: MSTHC_2233.
8) Dephospho-CoA <=> CoA. GTP + Dephospho-CoA <=> GDP + CoA (R12608, EC 2.7.1.237). Catalysed by GTP-dependent dephospho-CoA kinase: MSTHC_0864.

Shikimate pathway, phosphoenolpyruvate + erythrose-4P => chorismate (module M00022, partly present):
1) Phosphoenolpyruvate + D-Erythrose 4-phosphate <=> 2-Dehydro-3-deoxy-D-arabino-heptonate 7-phosphate. Reaction R01826. No gene is listed for this step.
2) 2-Dehydro-3-deoxy-D-arabino-heptonate 7-phosphate <=> 3-Dehydroquinate. Reaction R03083. No gene is listed for this step.
3) 3-Dehydroquinate <=> 3-Dehydroshikimate. 3-Dehydroquinate <=> 3-Dehydroshikimate + H2O (R03084, EC 4.2.1.10). Catalysed by 3-dehydroquinate dehydratase I: MSTHC_1504.
4) 3-Dehydroshikimate <=> Shikimate. Shikimate + NADP+ <=> 3-Dehydroshikimate + NADPH + H+ (R02413, EC 1.1.1.25). Catalysed by shikimate dehydrogenase: MSTHC_1503.
5) Shikimate <=> Shikimate 3-phosphate. ATP + Shikimate <=> ADP + Shikimate 3-phosphate (R02412, EC 2.7.1.71). Catalysed by shikimate kinase: MSTHC_0042, MSTHC_2429.
6) Shikimate 3-phosphate <=> 5-O-(1-Carboxyvinyl)-3-phosphoshikimate. Phosphoenolpyruvate + Shikimate 3-phosphate <=> Orthophosphate + 5-O-(1-Carboxyvinyl)-3-phosphoshikimate (R03460, EC 2.5.1.19). Catalysed by 3-phosphoshikimate 1-carboxyvinyltransferase: MSTHC_1643.
7) 5-O-(1-Carboxyvinyl)-3-phosphoshikimate <=> Chorismate. 5-O-(1-Carboxyvinyl)-3-phosphoshikimate <=> Chorismate + Orthophosphate (R01714, EC 4.2.3.5). Catalysed by chorismate synthase: MSTHC_1200.

Riboflavin biosynthesis, fungi, GTP => riboflavin/FMN/FAD (module M00911, partly present):
1) GTP <=> 2,5-Diamino-6-(5-phospho-D-ribosylamino)pyrimidin-4(3H)-one. Reaction R00425. No gene is listed for this step.
2) 2,5-Diamino-6-(5-phospho-D-ribosylamino)pyrimidin-4(3H)-one => 2,5-Diamino-6-(5-phospho-D-ribitylamino)pyrimidin-4(3H)-one. 2,5-Diamino-6-(5-phospho-D-ribosylamino)pyrimidin-4(3H)-one + NADH + H+ <=> 2,5-Diamino-6-(5-phospho-D-ribitylamino)pyrimidin-4(3H)-one + NAD+ (R09375, EC 1.1.1.302). Catalysed by 2,5-diamino-6-(ribosylamino)-4(3H)-pyrimidinone 5'-phosphate reductase: MSTHC_1531, MSTHC_1843. Alternatively: 2,5-Diamino-6-(5-phospho-D-ribosylamino)pyrimidin-4(3H)-one + NADPH + H+ <=> 2,5-Diamino-6-(5-phospho-D-ribitylamino)pyrimidin-4(3H)-one + NADP+ (R09376, EC 1.1.1.302). Catalysed by 2,5-diamino-6-(ribosylamino)-4(3H)-pyrimidinone 5'-phosphate reductase: MSTHC_1531, MSTHC_1843.
3) 2,5-Diamino-6-(5-phospho-D-ribitylamino)pyrimidin-4(3H)-one <=> 5-Amino-6-(5'-phospho-D-ribitylamino)uracil. Reaction R09377. No gene is listed for this step.
4) 5-Amino-6-(5'-phospho-D-ribitylamino)uracil <=> 5-Amino-6-(1-D-ribitylamino)uracil. Reaction R07280. No gene is listed for this step.
5) New starting compound: D-Ribulose 5-phosphate <=> L-3,4-Dihydroxybutan-2-one 4-phosphate. D-Ribulose 5-phosphate <=> L-3,4-Dihydroxybutan-2-one 4-phosphate + Formate (R07281, EC 4.1.99.12). Catalysed by 3,4-dihydroxy 2-butanone 4-phosphate synthase: MSTHC_1202.
6) 5-Amino-6-(1-D-ribitylamino)uracil + L-3,4-Dihydroxybutan-2-one 4-phosphate <=> 6,7-Dimethyl-8-(D-ribityl)lumazine. 5-Amino-6-(1-D-ribitylamino)uracil + L-3,4-Dihydroxybutan-2-one 4-phosphate <=> 6,7-Dimethyl-8-(D-ribityl)lumazine + 2 H2O + Orthophosphate (R04457, EC 2.5.1.78). Catalysed by 6,7-dimethyl-8-ribityllumazine synthase: MSTHC_0702.
7) 6,7-Dimethyl-8-(D-ribityl)lumazine <=> Riboflavin. 2 6,7-Dimethyl-8-(D-ribityl)lumazine <=> Riboflavin + 5-Amino-6-(1-D-ribitylamino)uracil (R00066, EC 2.5.1.9). Catalysed by riboflavin synthase: MSTHC_0703.
8) Riboflavin <=> FMN. Reaction R00549. No gene is listed for this step.
9) FMN <=> FAD. ATP + FMN <=> Diphosphate + FAD (R00161, EC 2.7.7.2). Catalysed by FAD synthetase: MSTHC_0700.

Phenylalanine biosynthesis, chorismate => phenylpyruvate => phenylalanine (module M00024, partly present):
1) Chorismate <=> Prephenate (R01715, EC 5.4.99.5). Catalysed by chorismate mutase: MSTHC_2428.
2) Prephenate <=> Phenylpyruvate. Prephenate <=> Phenylpyruvate + H2O + CO2 (R01373, EC 4.2.1.51). Catalysed by prephenate dehydratase: MSTHC_0781.
3) Phenylpyruvate <=> L-Phenylalanine. L-Phenylalanine + 2-Oxoglutarate <=> Phenylpyruvate + L-Glutamate (R00694, EC 2.6.1.1, 2.6.1.9). Catalysed by aspartate aminotransferase: MSTHC_0701, MSTHC_2434; histidinol-phosphate aminotransferase: MSTHC_1381.

Tyrosine biosynthesis, chorismate => HPP => tyrosine (module M00025, partly present):
1) Chorismate <=> Prephenate. Reaction R01715 (MSTHC_2428), as in step 1 of module M00024.
2) Prephenate <=> 3-(4-Hydroxyphenyl)pyruvate. Prephenate + NAD+ <=> 3-(4-Hydroxyphenyl)pyruvate + CO2 + NADH + H+ (R01728, EC 1.3.1.12). Catalysed by prephenate dehydrogenase: MSTHC_1502.
3) 3-(4-Hydroxyphenyl)pyruvate <=> L-Tyrosine. L-Tyrosine + 2-Oxoglutarate <=> 3-(4-Hydroxyphenyl)pyruvate + L-Glutamate (R00734, EC 2.6.1.1, 2.6.1.9). Catalysed by aspartate aminotransferase: MSTHC_0701, MSTHC_2434; histidinol-phosphate aminotransferase: MSTHC_1381.

GABA (gamma-Aminobutyrate) shunt (module M00027, partly present):
1) L-Glutamate <=> 4-Aminobutanoate. Reaction R00261. No gene is listed for this step.
2) 4-Aminobutanoate <=> Succinate semialdehyde. 4-Aminobutanoate + 2-Oxoglutarate <=> Succinate semialdehyde + L-Glutamate (R01648, EC 2.6.1.19). Catalysed by 4-aminobutyrate aminotransferase: MSTHC_0339.
3) Succinate semialdehyde <=> Succinate. Succinate semialdehyde + NAD+ + H2O <=> Succinate + NADH + H+ (R00713, EC 1.2.1.16). Catalysed by succinate-semialdehyde dehydrogenase / glutarate-semialdehyde dehydrogenase: MSTHC_0768, MSTHC_1025, MSTHC_2411. Alternatively: Succinate semialdehyde + NADP+ + H2O <=> Succinate + NADPH + H+ (R00714, EC 1.2.1.16, 1.2.1.79). Catalysed by succinate-semialdehyde dehydrogenase / glutarate-semialdehyde dehydrogenase: MSTHC_0768, MSTHC_1025, MSTHC_2411.

Guanine ribonucleotide biosynthesis, IMP => GDP,GTP (module M00050, partly present):
1) IMP <=> Xanthosine 5'-phosphate. Reaction R01130. No gene is listed for this step.
2) Xanthosine 5'-phosphate <=> GMP. ATP + Xanthosine 5'-phosphate + Ammonia <=> AMP + Diphosphate + GMP (R01230, EC 6.3.5.2). Catalysed by GMP synthase (glutamine-hydrolysing): MSTHC_1507, MSTHC_1627. Alternatively: ATP + Xanthosine 5'-phosphate + L-Glutamine + H2O <=> AMP + Diphosphate + GMP + L-Glutamate (R01231, EC 6.3.5.2). Catalysed by GMP synthase (glutamine-hydrolysing): MSTHC_1507, MSTHC_1627.
3) GMP <=> GDP. Reaction R00332. No gene is listed for this step.
4) GDP <=> GTP. ATP + GDP <=> ADP + GTP (R00330, EC 2.7.4.6). Catalysed by nucleoside-diphosphate kinase: MSTHC_2395.

C1-unit interconversion, prokaryotes (module M00140, partly present):
1) Tetrahydrofolate <=> 5,10-Methylenetetrahydrofolate. 5,10-Methylenetetrahydrofolate + Glycine + H2O <=> Tetrahydrofolate + L-Serine (R00945, EC 2.1.2.1). Catalysed by glycine hydroxymethyltransferase: MSTHC_2221.
2) 5,10-Methylenetetrahydrofolate <=> 5,10-Methenyltetrahydrofolate. 5,10-Methylenetetrahydrofolate + NADP+ <=> 5,10-Methenyltetrahydrofolate + NADPH (R01220, EC 1.5.1.5). Catalysed by methylenetetrahydrofolate dehydrogenase (NADP+) / methenyltetrahydrofolate cyclohydrolase: MSTHC_2220.
3) 5,10-Methenyltetrahydrofolate <=> 10-Formyltetrahydrofolate. 5,10-Methenyltetrahydrofolate + H2O <=> 10-Formyltetrahydrofolate + H+ (R01655, EC 3.5.4.9). Catalysed by methylenetetrahydrofolate dehydrogenase (NADP+) / methenyltetrahydrofolate cyclohydrolase: MSTHC_2220.
4) 10-Formyltetrahydrofolate <=> Tetrahydrofolate. Reaction R00943. No gene is listed for this step.

UDP-GalNAc biosynthesis, Fru-6P => UDP-GalNAc (module M01002, partly present):
1) D-Fructose 6-phosphate <=> D-Glucosamine 6-phosphate. Reaction R00768 (MSTHC_0739), as in step 1 of module M00909.
2) D-Glucosamine 6-phosphate <=> D-Galactosamine 6-phosphate. Reaction R12220. No gene is listed for this step.
3) D-Galactosamine 6-phosphate <=> alpha-D-Galactosamine 1-phosphate. Reaction R12221. No gene is listed for this step.
4) alpha-D-Galactosamine 1-phosphate <=> N-Acetyl-alpha-D-galactosamine 1-phosphate. Acetyl-CoA + alpha-D-Galactosamine 1-phosphate <=> CoA + N-Acetyl-alpha-D-galactosamine 1-phosphate (R12242, EC 2.3.1.276). Catalysed by UDP-N-acetylglucosamine diphosphorylase / glucose-1-phosphate thymidylyltransferase / UDP-N-acetylgalactosamine diphosphorylase / glucosamine-1-phosphate N-acetyltransferase / galactosamine-1-phosphate N-acetyltransferase: MSTHC_0741.
5) N-Acetyl-alpha-D-galactosamine 1-phosphate <=> UDP-N-acetyl-D-galactosamine. UTP + N-Acetyl-alpha-D-galactosamine 1-phosphate <=> Diphosphate + UDP-N-acetyl-D-galactosamine (R10183, EC 2.7.7.83). Catalysed by UDP-N-acetylglucosamine diphosphorylase / glucose-1-phosphate thymidylyltransferase / UDP-N-acetylgalactosamine diphosphorylase / glucosamine-1-phosphate N-acetyltransferase / galactosamine-1-phosphate N-acetyltransferase: MSTHC_0741.

Serine biosynthesis, glycerate-3P => serine (module M00020, partly present):
1) 3-Phospho-D-glycerate <=> 3-Phosphonooxypyruvate. 3-Phospho-D-glycerate + NAD+ <=> 3-Phosphonooxypyruvate + NADH + H+ (R01513, EC 1.1.1.95). Catalysed by D-3-phosphoglycerate dehydrogenase / 2-oxoglutarate reductase: MSTHC_1177.
2) 3-Phosphonooxypyruvate <=> O-Phospho-L-serine. Reaction R04173. No gene is listed for this step.
3) O-Phospho-L-serine <=> L-Serine. O-Phospho-L-serine + H2O <=> L-Serine + Orthophosphate (R00582, EC 3.1.3.3). Catalysed by phosphoserine phosphatase: MSTHC_1564.

Polyamine biosynthesis, arginine => agmatine => putrescine => spermidine (module M00133, partly present):
1) L-Arginine <=> Agmatine. L-Arginine <=> Agmatine + CO2 (R00566, EC 4.1.1.19). Catalysed by arginine decarboxylase: MSTHC_0455.
2) Agmatine <=> Putrescine. Agmatine + H2O <=> Putrescine + Urea (R01157, EC 3.5.3.11). Catalysed by agmatinase: MSTHC_1754.
3) New starting compound: S-Adenosyl-L-methionine <=> S-Adenosylmethioninamine. Reaction R00178. No gene is listed for this step.
4) S-Adenosylmethioninamine + Putrescine <=> Spermidine. Reaction R01920. No gene is listed for this step.

UDP-Glc biosynthesis, Glc => UDP-Glc (module M00549, partly present):
1) alpha-D-Glucose <=> alpha-D-Glucose 6-phosphate. Reaction R01786 or R02189. No gene is listed for this step.
2) alpha-D-Glucose 6-phosphate <=> D-Glucose 1-phosphate. D-Glucose 1-phosphate <=> alpha-D-Glucose 6-phosphate (R00959, EC 5.4.2.2). Catalysed by phosphomannomutase / phosphoglucomutase: MSTHC_1242.
3) D-Glucose 1-phosphate <=> UDP-glucose. UTP + D-Glucose 1-phosphate <=> Diphosphate + UDP-glucose (R00289, EC 2.7.7.9). Catalysed by UTP--glucose-1-phosphate uridylyltransferase: MSTHC_1589.

Galactose degradation, Leloir pathway, galactose => alpha-D-glucose-1P (module M00632, partly present):
1) D-Galactose <=> alpha-D-Galactose. Reaction R10619. No gene is listed for this step.
2) alpha-D-Galactose <=> alpha-D-Galactose 1-phosphate. Reaction R01092. No gene is listed for this step.
